Vancomycin resistance - Riemerella anatipestifer RA-CH-2
KEGG pathway rae01502
Organism: Riemerella anatipestifer RA-CH-2 (Prokaryotes > Bacteria > Bacteroidota > Riemerella)
Genes are placed on KEGG's reference pathway by orthology. The organism may not use every step.
Class: Human Diseases > Drug resistance: antimicrobial

[Genes]
* G148_2010: hypothetical protein [K01921; EC 6.3.2.4]
* G148_0446: hypothetical protein [K01798; EC 5.1.1.1, 6.3.2.10]
* G148_1538: hypothetical protein [K01929; EC 6.3.2.10]
* G148_0570: UDP-N-acetylmuramyl pentapeptide phosphotransferase/UDP-N-acetylglucosamine-1-phosphate transferase [K01000; EC 2.7.8.13]
* G148_0573: hypothetical protein [K02563; EC 2.4.1.227]
